# Ubiquinone and other terpenoid-quinone biosynthesis - Thalassolituus oleivorans R6-15
KEGG pathway tor00130
Organism: Thalassolituus oleivorans R6-15 (Prokaryotes > Bacteria > other Gammaproteobacteria > Thalassolituus)
Derived from the reference map by orthology, which does not show that the pathway is active here.
Class: Metabolism > Metabolism of cofactors and vitamins

[Ubiquinone biosynthesis, prokaryotes, chorismate (+ polyprenyl-PP) => ubiquinol (module M00117, partly present)]
(1) Chorismate <=> 4-Hydroxybenzoate. Reaction R01302. No gene is listed for this step.
(2) 4-Hydroxybenzoate + all-trans-Polyprenyl diphosphate => 4-Hydroxy-3-polyprenylbenzoate. all-trans-Polyprenyl diphosphate + 4-Hydroxybenzoate <=> 4-Hydroxy-3-polyprenylbenzoate + Diphosphate (R05000, EC 2.5.1.39). Catalysed by 4-hydroxybenzoate polyprenyltransferase: ubiA (R615_00805).
(3) 4-Hydroxy-3-polyprenylbenzoate => 2-Polyprenylphenol. 2-Polyprenylphenol + CO2 <=> 4-Hydroxy-3-polyprenylbenzoate (R04985, EC 4.1.1.98). Catalysed by 4-hydroxy-3-polyprenylbenzoate decarboxylase: R615_17160; flavin prenyltransferase: R615_14070.
(4) 2-Polyprenylphenol => 2-Polyprenyl-6-hydroxyphenol. 2-Polyprenylphenol + NADPH + H+ + Oxygen <=> 2-Polyprenyl-6-hydroxyphenol + NADP+ + H2O (R08768, EC 1.14.13.240). Catalysed by 2-polyprenylphenol 6-hydroxylase: R615_16885.
(5) 2-Polyprenyl-6-hydroxyphenol => 2-Polyprenyl-6-methoxyphenol. 2-Polyprenyl-6-hydroxyphenol + S-Adenosyl-L-methionine <=> 2-Polyprenyl-6-methoxyphenol + S-Adenosyl-L-homocysteine (R08769, EC 2.1.1.222). Catalysed by 2-polyprenyl-6-hydroxyphenyl methylase / 3-demethylubiquinone-9 3-methyltransferase: R615_06210.
(6) 2-Polyprenyl-6-methoxyphenol => 2-Methoxy-6-all-trans-polyprenyl-1,4-benzoquinol. 2-Polyprenyl-6-methoxyphenol + Oxygen <=> 2-Methoxy-6-all-trans-polyprenyl-1,4-benzoquinol + H2O (R12658, EC 1.14.13.-). Catalysed by 2-octaprenyl-6-methoxyphenol hydroxylase: R615_16890.
(7) 2-Methoxy-6-all-trans-polyprenyl-1,4-benzoquinol => 5-Methoxy-2-methyl-3-(all-trans-polyprenyl)benzene-1,4-diol. S-Adenosyl-L-methionine + 2-Methoxy-6-all-trans-polyprenyl-1,4-benzoquinol <=> S-Adenosyl-L-homocysteine + 5-Methoxy-2-methyl-3-(all-trans-polyprenyl)benzene-1,4-diol (R09737, EC 2.1.1.201). Catalysed by demethylmenaquinone methyltransferase / 2-methoxy-6-polyprenyl-1,4-benzoquinol methylase: ubiE (R615_01080).
(8) 5-Methoxy-2-methyl-3-(all-trans-polyprenyl)benzene-1,4-diol => 3-Demethylubiquinol. 5-Methoxy-2-methyl-3-(all-trans-polyprenyl)benzene-1,4-diol + Reduced acceptor + Oxygen <=> 3-Demethylubiquinol + Acceptor + H2O (R12067, EC 1.14.99.60). Catalysed by 3-demethoxyubiquinol 3-hydroxylase: R615_03400.
(9) 3-Demethylubiquinol => Ubiquinol. S-Adenosyl-L-methionine + 3-Demethylubiquinol <=> S-Adenosyl-L-homocysteine + Ubiquinol (R12657, EC 2.1.1.64). Catalysed by 2-polyprenyl-6-hydroxyphenyl methylase / 3-demethylubiquinone-9 3-methyltransferase: R615_06210.

[Further reactions]
- 1,4-Dihydroxy-2-naphthoate + all-trans-Polyprenyl diphosphate => Demethylmenaquinol. all-trans-Polyprenyl diphosphate + 1,4-Dihydroxy-2-naphthoate <=> Demethylmenaquinol + Diphosphate + CO2 (R10757, EC 2.5.1.74). Catalysed by 1,4-dihydroxy-2-naphthoate polyprenyltransferase: R615_01035.
- Demethylmenaquinol => Menaquinol. Demethylmenaquinol + S-Adenosyl-L-methionine <=> Menaquinol + S-Adenosyl-L-homocysteine (R09736, EC 2.1.1.163). Catalysed by demethylmenaquinone methyltransferase / 2-methoxy-6-polyprenyl-1,4-benzoquinol methylase: ubiE.
- Phylloquinone => Phylloquinol. Phylloquinone + NADH + H+ <=> Phylloquinol + NAD+ (R03816, EC 1.6.5.2). Catalysed by NAD(P)H dehydrogenase (quinone): R615_11585, R615_06040.
- Links 2-Polyprenyl-3-methyl-6-methoxy-1,4-benzoquinone and 2-Polyprenyl-3-methyl-5-hydroxy-6-methoxy-1,4-benzoquinone. 2-Polyprenyl-3-methyl-6-methoxy-1,4-benzoquinone + Reduced acceptor + Oxygen <=> 2-Polyprenyl-3-methyl-5-hydroxy-6-methoxy-1,4-benzoquinone + Acceptor + H2O (R08775, EC 1.14.13.-). Catalysed by 3-demethoxyubiquinol 3-hydroxylase: R615_03400.
- Menaquinone => Menaquinol. Menaquinone + H+ + NADH <=> Menaquinol + NAD+ (R02964, EC 1.6.5.2). Catalysed by NAD(P)H dehydrogenase (quinone): R615_11585, R615_06040.
- 2-Polyprenyl-6-methoxyphenol + Oxygen <=> 2-Polyprenyl-6-methoxy-1,4-benzoquinone + H2O (R08773, EC 1.14.13.-). Catalysed by 2-octaprenyl-6-methoxyphenol hydroxylase: R615_16890.
- 2-Polyprenyl-6-methoxy-1,4-benzoquinone + S-Adenosyl-L-methionine <=> 2-Polyprenyl-3-methyl-6-methoxy-1,4-benzoquinone + S-Adenosyl-L-homocysteine (R08774). Catalysed by demethylmenaquinone methyltransferase / 2-methoxy-6-polyprenyl-1,4-benzoquinol methylase: ubiE.
